One subsystem of 1290.137 (emmamglass/ProbioticsAndWomensHealth), a genome-scale metabolic model of Staphylococcus hominis: 10 reactions and 12 genes.
The model file names no subsystems; reactions are grouped by the subsystem or pathway that their identifiers have in BiGG, VMH, KEGG or MetaCyc, so a group may be only a fragment of its pathway.
Gene identifiers with a prefix, such as shom:EGX58_10790, appear to be sequence matches in KEGG and can belong to other species.

- TRHL + Protein N-pros-phosphohistidine <=> Trehalose 6-phosphate + Protein histidine in the cytosol. rxn11965 (EC 2.7.1.69), encoded by shom:EGX58_10790 or shom:EGX58_04015.
- H2O + Trehalose 6-phosphate <=> ALPHA-D-GLUCOSE + 6-O-phosphonato-alpha-D-glucopyranose in the cytosol. Alpha,Alpha-Trehalose-6-Phosphate Phosphoglucohydrolase (EC 3.2.1.122), encoded by shom:EGX58_04010.
- H2O + Maltose <=> 2 ALPHA-D-GLUCOSE in the cytosol. maltose glucohydrolase (EC 3.2.1.20), encoded by laci:CW733_16145 or shom:EGX58_10445 or dco:SAMEA4475696_1400.
- H2O + Sucrose <=> ALPHA-D-GLUCOSE + FRUCTOSE in the cytosol. R06088 (EC 3.2.1.20, 3.2.1.26, 3.2.1.48), encoded by laci:CW733_16145 or shom:EGX58_10445 or shom:EGX58_08400 or dco:SAMEA4475696_1400.
- FRUCTOSE + ATP <=> ADP + H+ + 6-O-phosphonato-beta-D-fructofuranose in the cytosol. Hexokinase (EC 2.7.1.1, 2.7.1.4), encoded by shom:EGX58_08405.
- Maltose + Protein N-pros-phosphohistidine <=> maltose-6-phosphate + Protein histidine in the cytosol. Protein-N(pai)-phosphohistidine:sugar N(pai)-phosphotransferase (EC 2.7.1.69), encoded by shom:EGX58_10790 or shom:EGX58_07185.
- D-Glucoside + H2O <=> ROH + D-Glucose in the cytosol. D-Glucoside glucohydrolase (EC 3.2.1.21), encoded by mfol:DXT68_14260.
- CELB + H2O <=> 2 beta-D-Glucose in the cytosol. Cellobiose Glucohydrolase (EC 3.2.1.21), encoded by mfol:DXT68_14260.
- UDPglucuronate <=> UDPgalacturonate in the cytosol. UDP glucuronic epimerase (EC 5.1.3.6), encoded by deo:CAY53_10930 or shom:EGX58_05700.
- 6-Phosphosucrose + H2O <=> D-glucose-6-phosphate + D-Fructose in the cytosol. Beta-Fructofuranosidase (EC 3.2.1.26), encoded by shom:EGX58_08400.

Subsystem: Starch and sucrose metabolism